RNA degradation - Cupriavidus sp. ISTL7
KEGG pathway cupr03018
Organism: Cupriavidus sp. ISTL7 (Prokaryotes > Bacteria > Betaproteobacteria > Cupriavidus)
The steps and any description are KEGG's general ones. This genome's genes are matched to them by orthology.
Only part of this genome's gene assignments is listed here.
Class: Genetic Information Processing > Folding, sorting and degradation

[Genes]
* pnp (IC580_04465): polyribonucleotide nucleotidyltransferase [K00962; EC 2.7.7.8]
* pcnB (IC580_11870): poly(A) polymerase [K00970; EC 2.7.7.19]
* eno (IC580_05080): enolase 1/2/3 [K01689; EC 4.2.1.11]
* rho (IC580_09030): transcription termination factor Rho [K03628]
* dnaK (IC580_11935): molecular chaperone DnaK [K04043]
* IC580_09775: Rne/Rng family ribonuclease [K08300; EC 3.1.26.12]
* IC580_10165: DEAD/DEAH box helicase [K11927; EC 5.6.2.7]
* rnr (IC580_08800): ribonuclease R [K12573; EC 3.1.13.1]
